Pathway: Biosynthesis of secondary metabolites - Microbacterium sp. J1-1
KEGG pathway micj01110
Organism: Microbacterium sp. J1-1 (Prokaryotes > Bacteria > Actinomycetota > Microbacterium)
Derived from the reference map by orthology, which does not show that the pathway is active here.
Only part of this genome's gene assignments is listed here.
Class: Pathway map

Histidine biosynthesis, PRPP => histidine (module M00026, complete in this genome):
1. 5-Phospho-alpha-D-ribose 1-diphosphate <=> 1-(5-Phospho-D-ribosyl)-ATP. 1-(5-Phospho-D-ribosyl)-ATP + Diphosphate <=> ATP + 5-Phospho-alpha-D-ribose 1-diphosphate (R01071, EC 2.4.2.17). Catalysed by ATP phosphoribosyltransferase: hisG (LRQ07_08825).
2. 1-(5-Phospho-D-ribosyl)-ATP <=> Phosphoribosyl-AMP. 1-(5-Phospho-D-ribosyl)-ATP + H2O <=> Phosphoribosyl-AMP + Diphosphate (R04035, EC 3.6.1.31). Catalysed by phosphoribosyl-ATP pyrophosphohydrolase: LRQ07_08830.
3. Phosphoribosyl-AMP <=> 5-(5-Phospho-D-ribosylaminoformimino)-1-(5-phosphoribosyl)-imidazole-4-carboxamide. Phosphoribosyl-AMP + H2O <=> 5-(5-Phospho-D-ribosylaminoformimino)-1-(5-phosphoribosyl)-imidazole-4-carboxamide (R04037, EC 3.5.4.19). Catalysed by phosphoribosyl-AMP cyclohydrolase: hisI (LRQ07_08815).
4. 5-(5-Phospho-D-ribosylaminoformimino)-1-(5-phosphoribosyl)-imidazole-4-carboxamide <=> N-(5'-Phospho-D-1'-ribulosylformimino)-5-amino-1-(5''-phospho-D-ribosyl)-4-imidazolecarboxamide. Reaction R04640.
5. N-(5'-Phospho-D-1'-ribulosylformimino)-5-amino-1-(5''-phospho-D-ribosyl)-4-imidazolecarboxamide <=> D-erythro-1-(Imidazol-4-yl)glycerol 3-phosphate. N-(5'-Phospho-D-1'-ribulosylformimino)-5-amino-1-(5''-phospho-D-ribosyl)-4-imidazolecarboxamide + L-Glutamine <=> D-erythro-1-(Imidazol-4-yl)glycerol 3-phosphate + 1-(5'-Phosphoribosyl)-5-amino-4-imidazolecarboxamide + L-Glutamate (R04558, EC 4.3.2.10). Catalysed by imidazole glycerol-phosphate synthase subunit HisH: hisH (LRQ07_06460), hisH (LRQ07_11635).
6. D-erythro-1-(Imidazol-4-yl)glycerol 3-phosphate <=> 3-(Imidazol-4-yl)-2-oxopropyl phosphate. Reaction R03457.
7. 3-(Imidazol-4-yl)-2-oxopropyl phosphate <=> L-Histidinol phosphate. Reaction R03243.
8. L-Histidinol phosphate <=> L-Histidinol. Reaction R03013.
9. L-Histidinol <=> L-Histidinal. L-Histidinol + NAD+ <=> L-Histidinal + NADH + H+ (R03012, EC 1.1.1.23). Catalysed by histidinol dehydrogenase: hisD (LRQ07_10500).
10. L-Histidinal <=> L-Histidine. L-Histidinal + H2O + NAD+ <=> L-Histidine + NADH + H+ (R01163, EC 1.1.1.23). Catalysed by histidinol dehydrogenase: hisD.

C5 isoprenoid biosynthesis, non-mevalonate pathway (module M00096, complete in this genome):
1. D-Glyceraldehyde 3-phosphate + Pyruvate <=> 1-Deoxy-D-xylulose 5-phosphate. Reaction R05636.
2. 1-Deoxy-D-xylulose 5-phosphate <=> 2-C-Methyl-D-erythritol 4-phosphate. 2-C-Methyl-D-erythritol 4-phosphate + NADP+ <=> 1-Deoxy-D-xylulose 5-phosphate + NADPH + H+ (R05688, EC 1.1.1.267). Catalysed by 1-deoxy-D-xylulose-5-phosphate reductoisomerase: dxr (LRQ07_07200).
3. 2-C-Methyl-D-erythritol 4-phosphate <=> 4-(Cytidine 5'-diphospho)-2-C-methyl-D-erythritol. 2-C-Methyl-D-erythritol 4-phosphate + CTP <=> 4-(Cytidine 5'-diphospho)-2-C-methyl-D-erythritol + Diphosphate (R05633, EC 2.7.7.60). Catalysed by 2-C-methyl-D-erythritol 4-phosphate cytidylyltransferase / 2-C-methyl-D-erythritol 2,4-cyclodiphosphate synthase: ispD (LRQ07_12910).
4. 4-(Cytidine 5'-diphospho)-2-C-methyl-D-erythritol <=> 2-Phospho-4-(cytidine 5'-diphospho)-2-C-methyl-D-erythritol. Reaction R05634.
5. 2-Phospho-4-(cytidine 5'-diphospho)-2-C-methyl-D-erythritol <=> 2-C-Methyl-D-erythritol 2,4-cyclodiphosphate. 2-Phospho-4-(cytidine 5'-diphospho)-2-C-methyl-D-erythritol <=> 2-C-Methyl-D-erythritol 2,4-cyclodiphosphate + CMP (R05637, EC 4.6.1.12). Catalysed by 2-C-methyl-D-erythritol 4-phosphate cytidylyltransferase / 2-C-methyl-D-erythritol 2,4-cyclodiphosphate synthase: ispD.
6. 2-C-Methyl-D-erythritol 2,4-cyclodiphosphate <=> 1-Hydroxy-2-methyl-2-butenyl 4-diphosphate. 2-C-Methyl-D-erythritol 2,4-cyclodiphosphate + 2 Reduced ferredoxin <=> 1-Hydroxy-2-methyl-2-butenyl 4-diphosphate + H2O + 2 Oxidized ferredoxin (R08689, EC 1.17.7.1). Catalysed by (E)-4-hydroxy-3-methylbut-2-enyl-diphosphate synthase: ispG (LRQ07_07235). Alternatively: 1-Hydroxy-2-methyl-2-butenyl 4-diphosphate + H2O + Oxidized flavodoxin <=> 2-C-Methyl-D-erythritol 2,4-cyclodiphosphate + Reduced flavodoxin (R10859, EC 1.17.7.3). Catalysed by (E)-4-hydroxy-3-methylbut-2-enyl-diphosphate synthase: ispG.
7. 1-Hydroxy-2-methyl-2-butenyl 4-diphosphate <=> Isopentenyl diphosphate. Reaction R05884.
8. Isopentenyl diphosphate <=> Dimethylallyl diphosphate (R01123, EC 5.3.3.2). Catalysed by isopentenyl-diphosphate Delta-isomerase: idi (LRQ07_12655).

Ornithine-ammonia cycle (module M00978, complete in this genome):
1. Ammonia <=> L-Glutamine. ATP + L-Glutamate + Ammonia <=> ADP + Orthophosphate + L-Glutamine (R00253, EC 6.3.1.2). Catalysed by glutamine synthetase: glnA (LRQ07_09380), glnA (LRQ07_09400).
2. L-Glutamine <=> Carbamoyl phosphate. 2 ATP + L-Glutamine + HCO3- + H2O <=> 2 ADP + Orthophosphate + L-Glutamate + Carbamoyl phosphate (R00575, EC 6.3.5.5). Catalysed by carbamoyl-phosphate synthase small subunit: carA (LRQ07_08880).
3. Carbamoyl phosphate <=> L-Citrulline. Carbamoyl phosphate + L-Ornithine <=> Orthophosphate + L-Citrulline (R01398, EC 2.1.3.3). Catalysed by ornithine carbamoyltransferase: argF (LRQ07_11515).
4. L-Citrulline <=> N-(L-Arginino)succinate. ATP + L-Citrulline + L-Aspartate <=> AMP + Diphosphate + N-(L-Arginino)succinate (R01954, EC 6.3.4.5). Catalysed by argininosuccinate synthase: argG (LRQ07_00365).
5. N-(L-Arginino)succinate <=> L-Arginine. N-(L-Arginino)succinate <=> Fumarate + L-Arginine (R01086, EC 4.3.2.1). Catalysed by argininosuccinate lyase: argH (LRQ07_11510).
6. L-Arginine <=> CO2 + Ammonia. Reaction R13308.

Leucine biosynthesis, 2-oxoisovalerate => 2-oxoisocaproate (module M00432, complete in this genome):
1. 3-Methyl-2-oxobutanoic acid + Acetyl-CoA <=> alpha-Isopropylmalate. alpha-Isopropylmalate + CoA <=> Acetyl-CoA + 3-Methyl-2-oxobutanoic acid + H2O (R01213, EC 2.3.3.13). Catalysed by 2-isopropylmalate synthase: leuA (LRQ07_09790).
2. alpha-Isopropylmalate <=> (2R,3S)-3-Isopropylmalate. alpha-Isopropylmalate <=> 2-Isopropylmaleate + H2O (R03968, EC 4.2.1.33). Catalysed by 3-isopropylmalate/(R)-2-methylmalate dehydratase small subunit: leuD (LRQ07_07955). Then: (2R,3S)-3-Isopropylmalate <=> 2-Isopropylmaleate + H2O (R04001, EC 4.2.1.33). Catalysed by 3-isopropylmalate/(R)-2-methylmalate dehydratase small subunit: leuD.
3. (2R,3S)-3-Isopropylmalate => 4-Methyl-2-oxopentanoate. Reaction R04426 then R01652.

Threonine biosynthesis, aspartate => homoserine => threonine (module M00018, partly present):
1. L-Aspartate <=> 4-Phospho-L-aspartate. ATP + L-Aspartate <=> ADP + 4-Phospho-L-aspartate (R00480, EC 2.7.2.4). Catalysed by aspartate kinase: LRQ07_13185.
2. 4-Phospho-L-aspartate <=> L-Aspartate 4-semialdehyde. Reaction R02291.
3. L-Aspartate 4-semialdehyde <=> L-Homoserine. Reaction R01773 or R01775.
4. L-Homoserine <=> O-Phospho-L-homoserine. ATP + L-Homoserine <=> ADP + O-Phospho-L-homoserine (R01771, EC 2.7.1.39). Catalysed by homoserine kinase: thrB (LRQ07_07065).
5. O-Phospho-L-homoserine <=> L-Threonine. O-Phospho-L-homoserine + H2O <=> L-Threonine + Orthophosphate (R01466, EC 4.2.3.1). Catalysed by threonine synthase: thrC (LRQ07_03450).

Further reactions:
Isochorismate <=> 2-Succinyl-5-enolpyruvyl-6-hydroxy-3-cyclohexene-1-carboxylate. Isochorismate + 2-Oxoglutarate <=> 2-Succinyl-5-enolpyruvyl-6-hydroxy-3-cyclohexene-1-carboxylate + CO2 (R08165, EC 2.2.1.9). Catalysed by 2-succinyl-5-enolpyruvyl-6-hydroxy-3-cyclohexene-1-carboxylate synthase: menD (LRQ07_14070).
Pyruvate <=> (S)-2-Acetolactate. (S)-2-Acetolactate + CO2 <=> 2 Pyruvate (R00226, EC 2.2.1.6). Catalysed by acetolactate synthase I/III small subunit: ilvN (LRQ07_07735).
(S)-2-Acetolactate <=> 3-Hydroxy-3-methyl-2-oxobutanoic acid (R05071, EC 1.1.1.86). Catalysed by ketol-acid reductoisomerase: ilvC (LRQ07_07740).
3-Hydroxy-3-methyl-2-oxobutanoic acid <=> (R)-2,3-Dihydroxy-3-methylbutanoate. (R)-2,3-Dihydroxy-3-methylbutanoate + NADP+ <=> 3-Hydroxy-3-methyl-2-oxobutanoic acid + NADPH + H+ (R04440, EC 1.1.1.86). Catalysed by ketol-acid reductoisomerase: ilvC.
2-Oxobutanoate <=> (S)-2-Aceto-2-hydroxybutanoate. Pyruvate + 2-Oxobutanoate <=> (S)-2-Aceto-2-hydroxybutanoate + CO2 (R08648, EC 2.2.1.6). Catalysed by acetolactate synthase I/III small subunit: ilvN.
(S)-2-Aceto-2-hydroxybutanoate <=> (R)-3-Hydroxy-3-methyl-2-oxopentanoate (R05069, EC 1.1.1.86). Catalysed by ketol-acid reductoisomerase: ilvC.
(R)-3-Hydroxy-3-methyl-2-oxopentanoate <=> (R)-2,3-Dihydroxy-3-methylpentanoate. (R)-2,3-Dihydroxy-3-methylpentanoate + NADP+ <=> (R)-3-Hydroxy-3-methyl-2-oxopentanoate + NADPH + H+ (R05068, EC 1.1.1.86). Catalysed by ketol-acid reductoisomerase: ilvC.
L-Glutamate <=> L-Glutamyl-tRNA(Glu). tRNA(Glu) + L-Glutamate + ATP <=> L-Glutamyl-tRNA(Glu) + Diphosphate + AMP (R05578, EC 6.1.1.17). Catalysed by glutamyl-tRNA synthetase: gltX (LRQ07_07850).
5-Aminolevulinate <=> Porphobilinogen. 2 5-Aminolevulinate <=> Porphobilinogen + 2 H2O (R00036, EC 4.2.1.24). Catalysed by porphobilinogen synthase: hemB (LRQ07_16025).
Porphobilinogen <=> Hydroxymethylbilane. 4 Porphobilinogen + H2O <=> Hydroxymethylbilane + 4 Ammonia (R00084, EC 2.5.1.61). Catalysed by hydroxymethylbilane synthase: hemC (LRQ07_16035).
Uroporphyrinogen III <=> Coproporphyrinogen III. Uroporphyrinogen III <=> Coproporphyrinogen III + 4 CO2 (R03197, EC 4.1.1.37). Catalysed by uroporphyrinogen decarboxylase: hemE (LRQ07_16075).
Glycine <=> Ammonia. Glycine + Tetrahydrofolate + NAD+ <=> 5,10-Methylenetetrahydrofolate + Ammonia + CO2 + NADH + H+ (R01221, EC 1.4.1.27). Catalysed by dihydrolipoyl dehydrogenase: lpdA (LRQ07_09345), lpdA (LRQ07_10705); glycine cleavage system T protein (aminomethyltransferase): gcvT (LRQ07_06040); glycine cleavage system H protein: gcvH (LRQ07_06045).
GTP <=> 2,5-Diamino-6-(5-phospho-D-ribosylamino)pyrimidin-4(3H)-one. GTP + 4 H2O <=> Formate + 2,5-Diamino-6-(5-phospho-D-ribosylamino)pyrimidin-4(3H)-one + 2 Orthophosphate (R00425, EC 3.5.4.25). Catalysed by GTP cyclohydrolase II: LRQ07_17215.
2,5-Diamino-6-(5-phospho-D-ribosylamino)pyrimidin-4(3H)-one <=> 5-Amino-6-(5'-phosphoribosylamino)uracil. 2,5-Diamino-6-(5-phospho-D-ribosylamino)pyrimidin-4(3H)-one + H2O <=> 5-Amino-6-(5'-phosphoribosylamino)uracil + Ammonia (R03459, EC 3.5.4.26). Catalysed by diaminohydroxyphosphoribosylaminopyrimidine deaminase / 5-amino-6-(5-phosphoribosylamino)uracil reductase: ribD (LRQ07_05615).
5-Amino-6-(5'-phosphoribosylamino)uracil <=> 5-Amino-6-(5'-phospho-D-ribitylamino)uracil. 5-Amino-6-(5'-phospho-D-ribitylamino)uracil + NADP+ <=> 5-Amino-6-(5'-phosphoribosylamino)uracil + NADPH + H+ (R03458, EC 1.1.1.193). Catalysed by diaminohydroxyphosphoribosylaminopyrimidine deaminase / 5-amino-6-(5-phosphoribosylamino)uracil reductase: ribD.
5-Amino-6-(1-D-ribitylamino)uracil + L-3,4-Dihydroxybutan-2-one 4-phosphate <=> 6,7-Dimethyl-8-(D-ribityl)lumazine. 5-Amino-6-(1-D-ribitylamino)uracil + L-3,4-Dihydroxybutan-2-one 4-phosphate <=> 6,7-Dimethyl-8-(D-ribityl)lumazine + 2 H2O + Orthophosphate (R04457, EC 2.5.1.78). Catalysed by 6,7-dimethyl-8-ribityllumazine synthase: ribH (LRQ07_05600).
Indoleglycerol phosphate <=> Indole. Indoleglycerol phosphate <=> Indole + D-Glyceraldehyde 3-phosphate (R02340, EC 4.2.1.20). Catalysed by tryptophan synthase alpha chain: trpA (LRQ07_08790).
L-Methionine <=> S-Adenosyl-L-methionine. Orthophosphate + Diphosphate + S-Adenosyl-L-methionine <=> ATP + L-Methionine + H2O (R00177, EC 2.5.1.6). Catalysed by S-adenosylmethionine synthetase: metK (LRQ07_08855).
(2S,4S)-4-Hydroxy-2,3,4,5-tetrahydrodipicolinate <=> 2,3,4,5-Tetrahydrodipicolinate. 2,3,4,5-Tetrahydrodipicolinate + NAD+ + H2O <=> (2S,4S)-4-Hydroxy-2,3,4,5-tetrahydrodipicolinate + NADH + H+ (R04198, EC 1.17.1.8). Catalysed by 4-hydroxy-tetrahydrodipicolinate reductase: dapB (LRQ07_07500).
(2S,4S)-4-Hydroxy-2,3,4,5-tetrahydrodipicolinate <=> 2,3,4,5-Tetrahydrodipicolinate. 2,3,4,5-Tetrahydrodipicolinate + NADP+ + H2O <=> (2S,4S)-4-Hydroxy-2,3,4,5-tetrahydrodipicolinate + NADPH + H+ (R04199, EC 1.17.1.8). Catalysed by 4-hydroxy-tetrahydrodipicolinate reductase: dapB.
LL-2,6-Diaminoheptanedioate <=> meso-2,6-Diaminoheptanedioate (R02735, EC 5.1.1.7). Catalysed by diaminopimelate epimerase: dapF (LRQ07_07610).
2-Dehydro-3-deoxy-D-arabino-heptonate 7-phosphate <=> 3-Dehydroquinate. 2-Dehydro-3-deoxy-D-arabino-heptonate 7-phosphate <=> 3-Dehydroquinate + Orthophosphate (R03083, EC 4.2.3.4). Catalysed by 3-dehydroquinate synthase: aroB (LRQ07_08930).
Shikimate 3-phosphate <=> 5-O-(1-Carboxyvinyl)-3-phosphoshikimate. Phosphoenolpyruvate + Shikimate 3-phosphate <=> Orthophosphate + 5-O-(1-Carboxyvinyl)-3-phosphoshikimate (R03460, EC 2.5.1.19). Catalysed by 3-phosphoshikimate 1-carboxyvinyltransferase: aroA (LRQ07_06720).
Isocitrate <=> Glyoxylate. Isocitrate <=> Succinate + Glyoxylate (R00479, EC 4.1.3.1). Catalysed by isocitrate/methylisocitrate lyase: aceA (LRQ07_13565).
D-Glucose 1-phosphate <=> ADP-glucose. ATP + D-Glucose 1-phosphate <=> Diphosphate + ADP-glucose (R00948, EC 2.7.7.27). Catalysed by glucose-1-phosphate adenylyltransferase: LRQ07_09555.
L-Serine <=> O-Acetyl-L-serine. L-Serine + Acetyl-CoA <=> O-Acetyl-L-serine + CoA (R00586, EC 2.3.1.30). Catalysed by serine O-acetyltransferase: cysE (LRQ07_07085).
Indoleglycerol phosphate <=> L-Tryptophan. L-Serine + Indoleglycerol phosphate <=> L-Tryptophan + D-Glyceraldehyde 3-phosphate + H2O (R02722, EC 4.2.1.20). Catalysed by tryptophan synthase alpha chain: trpA.
3-Methyl-2-oxobutanoic acid <=> 2-Dehydropantoate. 5,10-Methylenetetrahydrofolate + 3-Methyl-2-oxobutanoic acid + H2O <=> Tetrahydrofolate + 2-Dehydropantoate (R01226, EC 2.1.2.11). Catalysed by 3-methyl-2-oxobutanoate hydroxymethyltransferase: panB (LRQ07_01140).
(R)-Pantoate + beta-Alanine <=> Pantothenate. ATP + (R)-Pantoate + beta-Alanine <=> AMP + Diphosphate + Pantothenate (R02473, EC 6.3.2.1). Catalysed by pantoate--beta-alanine ligase: panC (LRQ07_01135).
Prephenate <=> Phenylpyruvate. Prephenate <=> Phenylpyruvate + H2O + CO2 (R01373, EC 4.2.1.51). Catalysed by prephenate dehydratase: pheA (LRQ07_15130).
L-Arogenate <=> L-Phenylalanine. L-Arogenate <=> L-Phenylalanine + H2O + CO2 (R00691, EC 4.2.1.51). Catalysed by prephenate dehydratase: pheA.
Pyruvate <=> Phosphoenolpyruvate. ATP + Pyruvate <=> ADP + Phosphoenolpyruvate (R00200, EC 2.7.1.40). Catalysed by pyruvate kinase: pyk (LRQ07_08770).
Pyruvate <=> Acetyl-CoA. Pyruvate + CoA + NAD+ <=> Acetyl-CoA + CO2 + NADH + H+ (R00209, EC 1.2.1.104). Catalysed by pyruvate dehydrogenase E1 component: aceE (LRQ07_09480); dihydrolipoyl dehydrogenase: lpdA; pyruvate dehydrogenase E2 component (dihydrolipoyllysine-residue acetyltransferase): sucB (LRQ07_09350).
L-Valine <=> 3-Methyl-2-oxobutanoic acid. L-Valine + Pyruvate <=> 3-Methyl-2-oxobutanoic acid + L-Alanine (R01215, EC 2.6.1.66). Catalysed by alanine-synthesizing transaminase: LRQ07_06665.
2-Oxoglutarate <=> Succinyl-CoA. 2-Oxoglutarate + CoA + NAD+ <=> Succinyl-CoA + CO2 + NADH + H+ (R08549, EC 1.2.1.105). Catalysed by dihydrolipoyl dehydrogenase: lpdA; multifunctional 2-oxoglutarate metabolism enzyme: LRQ07_06740.
L-Glutamate <=> 2-Oxoglutarate. 2 L-Glutamate + NADP+ <=> L-Glutamine + 2-Oxoglutarate + NADPH + H+ (R00114, EC 1.4.1.13). Catalysed by glutamate synthase (NADPH) large chain: gltB (LRQ07_08780).
L-Glutamate <=> L-Glutamyl 5-phosphate. ATP + L-Glutamate <=> ADP + L-Glutamyl 5-phosphate (R00239, EC 2.7.2.11). Catalysed by glutamate 5-kinase: proB (LRQ07_10095).
N-Acetyl-L-glutamate <=> N-Acetyl-L-glutamate 5-phosphate. ATP + N-Acetyl-L-glutamate <=> ADP + N-Acetyl-L-glutamate 5-phosphate (R02649, EC 2.7.2.8). Catalysed by acetylglutamate kinase: argB (LRQ07_11525).
Uroporphyrinogen I <=> Coproporphyrinogen I. Uroporphyrinogen I <=> Coproporphyrinogen I + 4 CO2 (R04972, EC 4.1.1.37). Catalysed by uroporphyrinogen decarboxylase: hemE.
L-Serine <=> Pyruvate. L-Serine <=> Pyruvate + Ammonia (R00220, EC 4.3.1.19). Catalysed by threonine dehydratase: ilvA (LRQ07_05775).
L-Serine <=> O-Phospho-L-serine. O-Phospho-L-serine + H2O <=> L-Serine + Orthophosphate (R00582, EC 3.1.3.3). Catalysed by phosphoserine phosphatase: serB (LRQ07_09560).
O-Phospho-L-serine <=> 3-Phosphonooxypyruvate. O-Phospho-L-serine + 2-Oxoglutarate <=> 3-Phosphonooxypyruvate + L-Glutamate (R04173, EC 2.6.1.52). Catalysed by phosphoserine aminotransferase: serC (LRQ07_12715).
L-Homocysteine <=> L-Methionine. 5-Methyltetrahydropteroyltri-L-glutamate + L-Homocysteine <=> Tetrahydropteroyltri-L-glutamate + L-Methionine (R04405, EC 2.1.1.14). Catalysed by 5-methyltetrahydropteroyltriglutamate--homocysteine methyltransferase: metE (LRQ07_11660).
Ammonia <=> L-Glutamine. L-Glutamine + H2O <=> L-Glutamate + Ammonia (R00256, EC 3.5.1.2, 6.3.5.5). Catalysed by carbamoyl-phosphate synthase small subunit: carA; phosphoribosylformylglycinamidine synthase subunit PurQ / glutaminase: purQ (LRQ07_01775).
L-Proline <=> (S)-1-Pyrroline-5-carboxylate. L-Proline + NAD+ <=> (S)-1-Pyrroline-5-carboxylate + NADH + H+ (R01248, EC 1.5.1.2). Catalysed by pyrroline-5-carboxylate reductase: proC (LRQ07_03615).
L-Proline <=> (S)-1-Pyrroline-5-carboxylate. L-Proline + NADP+ <=> (S)-1-Pyrroline-5-carboxylate + NADPH + H+ (R01251, EC 1.5.1.2). Catalysed by pyrroline-5-carboxylate reductase: proC.
ATP + Glycerol <=> ADP + sn-Glycerol 3-phosphate (R00847, EC 2.7.1.30). Catalysed by glycerol kinase: glpK (LRQ07_08090), glpK (LRQ07_18145), glpK (LRQ07_18465).
ADP <=> ATP. ATP + NDP <=> ADP + Nucleoside triphosphate (R00331, EC 2.7.4.6). Catalysed by nucleoside-diphosphate kinase: ndk (LRQ07_10130).
L-Ornithine <=> L-Glutamate 5-semialdehyde. L-Ornithine + 2-Oxoglutarate <=> L-Glutamate 5-semialdehyde + L-Glutamate (R00667, EC 2.6.1.13). Catalysed by ornithine--oxo-acid transaminase: rocD (LRQ07_15280).
N-Acetyl-L-glutamate 5-semialdehyde <=> N-Acetyl-L-glutamate 5-phosphate. N-Acetyl-L-glutamate 5-semialdehyde + Orthophosphate + NADP+ <=> N-Acetyl-L-glutamate 5-phosphate + NADPH + H+ (R03443, EC 1.2.1.38). Catalysed by N-acetyl-gamma-glutamyl-phosphate reductase: argC (LRQ07_11535).
D-Glyceraldehyde 3-phosphate <=> Glycerone phosphate (R01015, EC 5.3.1.1). Catalysed by triosephosphate isomerase (TIM): tpiA (LRQ07_10290).
D-Glyceraldehyde 3-phosphate + D-Fructose 6-phosphate <=> D-Erythrose 4-phosphate + D-Xylulose 5-phosphate. D-Fructose 6-phosphate + D-Glyceraldehyde 3-phosphate <=> D-Erythrose 4-phosphate + D-Xylulose 5-phosphate (R01067, EC 2.2.1.1). Catalysed by transketolase: tkt (LRQ07_09690).
D-Glyceraldehyde 3-phosphate + Sedoheptulose 7-phosphate <=> D-Xylulose 5-phosphate + D-Ribose 5-phosphate. Sedoheptulose 7-phosphate + D-Glyceraldehyde 3-phosphate <=> D-Ribose 5-phosphate + D-Xylulose 5-phosphate (R01641, EC 2.2.1.1). Catalysed by transketolase: tkt.
D-Fructose 6-phosphate <=> D-Fructose 1,6-bisphosphate. D-Fructose 1,6-bisphosphate + H2O <=> D-Fructose 6-phosphate + Orthophosphate (R00762, EC 3.1.3.11). Catalysed by fructose-1,6-bisphosphatase II: glpX (LRQ07_05870).
2-Oxoadipate <=> Glutaryl-CoA. 2-Oxoadipate + CoA + NAD+ <=> Glutaryl-CoA + CO2 + NADH + H+ (R01933, EC 1.2.1.-). Catalysed by dihydrolipoyl dehydrogenase: lpdA.
Indole <=> L-Tryptophan. L-Serine + Indole <=> L-Tryptophan + H2O (R00674, EC 4.2.1.20). Catalysed by tryptophan synthase alpha chain: trpA.
L-Arginine <=> Urea + L-Ornithine. L-Arginine + H2O <=> L-Ornithine + Urea (R00551, EC 3.5.3.1). Catalysed by arginase: LRQ07_06870, LRQ07_08705.
D-Glucose 1-phosphate <=> alpha-D-Glucose 6-phosphate (R00959, EC 5.4.2.2). Catalysed by phosphoglucomutase: pgm (LRQ07_15135).
beta-D-Glucose 6-phosphate <=> D-Glucono-1,5-lactone 6-phosphate. beta-D-Glucose 6-phosphate + NADP+ <=> D-Glucono-1,5-lactone 6-phosphate + NADPH + H+ (R02736, EC 1.1.1.363, 1.1.1.49). Catalysed by glucose-6-phosphate 1-dehydrogenase: zwf (LRQ07_09705).
D-Glucono-1,5-lactone 6-phosphate <=> 6-Phospho-D-gluconate. D-Glucono-1,5-lactone 6-phosphate + H2O <=> 6-Phospho-D-gluconate (R02035, EC 3.1.1.31). Catalysed by 6-phosphogluconolactonase: pgl (LRQ07_09715).
6-Phospho-D-gluconate <=> D-Ribulose 5-phosphate. 6-Phospho-D-gluconate + NADP+ <=> D-Ribulose 5-phosphate + CO2 + NADPH + H+ (R01528, EC 1.1.1.44). Catalysed by 6-phosphogluconate dehydrogenase: gndA (LRQ07_12120).
6-Phospho-D-gluconate <=> D-Ribulose 5-phosphate. 6-Phospho-D-gluconate + NAD+ <=> D-Ribulose 5-phosphate + CO2 + NADH + H+ (R10221, EC 1.1.1.343). Catalysed by 6-phosphogluconate dehydrogenase: gndA.
beta-D-Glucose 6-phosphate <=> D-Glucono-1,5-lactone 6-phosphate. beta-D-Glucose 6-phosphate + NAD+ <=> D-Glucono-1,5-lactone 6-phosphate + NADH + H+ (R10907, EC 1.1.1.363). Catalysed by glucose-6-phosphate 1-dehydrogenase: zwf.
D-Glucose 1-phosphate <=> D-Glucose 6-phosphate (R08639, EC 5.4.2.2). Catalysed by phosphoglucomutase: pgm.
D-Glucose 6-phosphate <=> D-Glucose. ATP + D-Glucose <=> ADP + D-Glucose 6-phosphate (R00299, EC 2.7.1.2). Catalysed by glucokinase: LRQ07_16330.
Succinate <=> Succinyl-CoA. ATP + Succinate + CoA <=> ADP + Orthophosphate + Succinyl-CoA (R00405, EC 6.2.1.5). Catalysed by succinyl-CoA synthetase alpha subunit: sucD (LRQ07_04815); succinyl-CoA synthetase beta subunit: sucC (LRQ07_04810).
Succinate <=> Fumarate. Quinone + Succinate <=> Hydroquinone + Fumarate (R02164, EC 1.3.5.1). Catalysed by succinate dehydrogenase membrane anchor subunit: LRQ07_12060.
L-Threonine <=> 2-Oxobutanoate. L-Threonine <=> 2-Oxobutanoate + Ammonia (R00996, EC 4.3.1.19). Catalysed by threonine dehydratase: ilvA.
Aminofructose 6-phosphate <=> Iminoerythrose 4-phosphate. Aminofructose 6-phosphate + D-Ribose 5-phosphate <=> Iminoerythrose 4-phosphate + Sedoheptulose 7-phosphate (R06590, EC 2.2.1.1). Catalysed by transketolase: tkt.
IMP <=> 1-(5'-Phosphoribosyl)-5-formamido-4-imidazolecarboxamide. IMP + H2O <=> 1-(5'-Phosphoribosyl)-5-formamido-4-imidazolecarboxamide (R01127, EC 3.5.4.10). Catalysed by phosphoribosylaminoimidazolecarboxamide formyltransferase / IMP cyclohydrolase: purH (LRQ07_04845).
Xanthosine 5'-phosphate <=> Xanthine. Xanthosine 5'-phosphate + Diphosphate <=> Xanthine + 5-Phospho-alpha-D-ribose 1-diphosphate (R02142, EC 2.4.2.8). Catalysed by hypoxanthine phosphoribosyltransferase: hpt (LRQ07_02700).
Xanthosine <=> Xanthine. Xanthosine + Orthophosphate <=> Xanthine + alpha-D-Ribose 1-phosphate (R02297, EC 2.4.2.1). Catalysed by purine-nucleoside phosphorylase: deoD (LRQ07_01450).
5-Phosphoribosylamine <=> 5-Phospho-alpha-D-ribose 1-diphosphate. 5-Phosphoribosylamine + Diphosphate + L-Glutamate <=> L-Glutamine + 5-Phospho-alpha-D-ribose 1-diphosphate + H2O (R01072, EC 2.4.2.14). Catalysed by amidophosphoribosyltransferase: purF (LRQ07_01980).
beta-D-Glucose <=> beta-D-Glucose 6-phosphate. ATP + beta-D-Glucose <=> ADP + beta-D-Glucose 6-phosphate (R01600, EC 2.7.1.2). Catalysed by glucokinase: LRQ07_16330.
alpha-D-Glucose <=> alpha-D-Glucose 6-phosphate. ATP + alpha-D-Glucose <=> ADP + alpha-D-Glucose 6-phosphate (R01786, EC 2.7.1.2). Catalysed by glucokinase: LRQ07_16330.
5'-Phosphoribosyl-N-formylglycinamide <=> 2-(Formamido)-N1-(5'-phosphoribosyl)acetamidine. ATP + 5'-Phosphoribosyl-N-formylglycinamide + L-Glutamine + H2O <=> ADP + Orthophosphate + 2-(Formamido)-N1-(5'-phosphoribosyl)acetamidine + L-Glutamate (R04463, EC 6.3.5.3). Catalysed by phosphoribosylformylglycinamidine synthase subunit PurS: purS (LRQ07_01780); phosphoribosylformylglycinamidine synthase subunit PurQ / glutaminase: purQ; phosphoribosylformylglycinamidine synthase subunit PurL: purL (LRQ07_00915).
2-(Formamido)-N1-(5'-phosphoribosyl)acetamidine <=> Aminoimidazole ribotide. ATP + 2-(Formamido)-N1-(5'-phosphoribosyl)acetamidine <=> ADP + Orthophosphate + Aminoimidazole ribotide (R04208, EC 6.3.3.1). Catalysed by phosphoribosylformylglycinamidine cyclo-ligase: purM (LRQ07_01975).
1-(5-Phospho-D-ribosyl)-5-amino-4-imidazolecarboxylate <=> 1-(5'-Phosphoribosyl)-5-amino-4-(N-succinocarboxamide)-imidazole. ATP + 1-(5-Phospho-D-ribosyl)-5-amino-4-imidazolecarboxylate + L-Aspartate <=> ADP + Orthophosphate + 1-(5'-Phosphoribosyl)-5-amino-4-(N-succinocarboxamide)-imidazole (R04591, EC 6.3.2.6). Catalysed by phosphoribosylaminoimidazole-succinocarboxamide synthase: LRQ07_01855.
1-(5'-Phosphoribosyl)-5-amino-4-(N-succinocarboxamide)-imidazole <=> 1-(5'-Phosphoribosyl)-5-amino-4-imidazolecarboxamide. 1-(5'-Phosphoribosyl)-5-amino-4-(N-succinocarboxamide)-imidazole <=> Fumarate + 1-(5'-Phosphoribosyl)-5-amino-4-imidazolecarboxamide (R04559, EC 4.3.2.2). Catalysed by adenylosuccinate lyase: purB (LRQ07_17180).
1-(5'-Phosphoribosyl)-5-amino-4-imidazolecarboxamide <=> 1-(5'-Phosphoribosyl)-5-formamido-4-imidazolecarboxamide. 10-Formyltetrahydrofolate + 1-(5'-Phosphoribosyl)-5-amino-4-imidazolecarboxamide <=> Tetrahydrofolate + 1-(5'-Phosphoribosyl)-5-formamido-4-imidazolecarboxamide (R04560, EC 2.1.2.3). Catalysed by phosphoribosylaminoimidazolecarboxamide formyltransferase / IMP cyclohydrolase: purH.
UDP-glucose <=> D-Glucose 1-phosphate. UTP + D-Glucose 1-phosphate <=> Diphosphate + UDP-glucose (R00289, EC 2.7.7.9). Catalysed by UTP--glucose-1-phosphate uridylyltransferase: galU (LRQ07_12605).
alpha,alpha'-Trehalose 6-phosphate <=> alpha,alpha-Trehalose. alpha,alpha'-Trehalose 6-phosphate + H2O <=> alpha,alpha-Trehalose + Orthophosphate (R02778, EC 3.1.3.12). Catalysed by trehalose 6-phosphate phosphatase: otsB (LRQ07_07720).
(S)-3-Methyl-2-oxopentanoic acid + Enzyme N6-(lipoyl)lysine <=> [Dihydrolipoyllysine-residue (2-methylpropanoyl)transferase] S-(2-methylbutanoyl)dihydrolipoyllysine + CO2 (R04225, EC 1.2.4.4). Catalysed by 2-oxoisovalerate dehydrogenase E1 component subunit alpha: LRQ07_17140.
Enzyme N6-(dihydrolipoyl)lysine + NAD+ <=> Enzyme N6-(lipoyl)lysine + NADH + H+ (R07618, EC 1.8.1.4). Catalysed by dihydrolipoyl dehydrogenase: lpdA.

Modules complete in this genome:
Cysteine biosynthesis, serine => cysteine (M00021)
Shikimate pathway, phosphoenolpyruvate + erythrose-4P => chorismate (M00022)
Histidine biosynthesis, PRPP => histidine (M00026)
Glyoxylate cycle (M00012)
C5 isoprenoid biosynthesis, non-mevalonate pathway (M00096)
Leucine biosynthesis, 2-oxoisovalerate => 2-oxoisocaproate (M00432)
Ornithine-ammonia cycle (M00978)
